Biosynthesis of ansamycins in Propionibacterium acnes TypeIA2 P.acn31
Subsystem of Path2Models BMID000000142007, a genome-scale metabolic model of Propionibacterium acnes TypeIA2 P.acn31. It holds 1 reaction and 1 gene.
The model assigns no subsystems; reactions are grouped by the KEGG pathway of their KEGG reaction, so a group may be only a fragment of its pathway. Arrows are two-way because the pipeline did not curate directions.

- sedoheptulose 7-phosphate(2-) + 1-deoxy-1-imino-D-erythrose 4-phosphate <-> 3-amino-3-deoxy-D-fructose 6-phosphate + D-ribose 5-phosphate in the intracellular. sedoheptulose-7-phosphate:D-glyceraldehyde-3-phosphate glycolaldehydetransferase (EC 2.2.1.-, 2.2.1.1), encoded by TIA2EST36_11340.